515621.3 (emmamglass/PATHGENN): Pentose and glucuronate interconversions
Organism: Clostridium botulinum Ba4 str. 657
4 reactions and 5 genes.
The model file names no subsystems; reactions are grouped by the subsystem or pathway that their identifiers have in BiGG, VMH, KEGG or MetaCyc, so a group may be only a fragment of its pathway.
The model names genes by KEGG entries, such as cbi:CLJ_B3379. These are probably homologs, not this organism's own genes.

1. GALU, EC 2.7.7.9
   UTP + Glucose-1-phosphate <=> UDP-glucose + PPi  (cytosol)
   Genes: cbi:CLJ_B3379

2. Ribulose Phosphate 3 Epimerase, EC 5.-.-.-, 5.1.3.1, 5.1.3.22
   L-ribulose-5-phosphate <=> L-Xylulose 5-phosphate  (cytosol)
   Genes: pmi:PMT9312_1348

3. 2,3-cis-polyol(DPN) dehydrogenase (C3-5), EC 1.1.1.9
   Xylitol + NAD <=> D-Lyxulose + NADH + H+  (cytosol)
   Genes: cbi:CLJ_B2345 or cbi:CLJ_B3725

4. 2,5-dioxopentanoate:NADP+ 5-oxidoreductase, EC 1.2.1.26, 1.2.1.3
   2,5-Dioxopentanoate + H2O + NADP <=> NADPH + 2-Oxoglutarate + 2 H+  (cytosol)
   Genes: cbi:CLJ_B1148